Pathway: Microbial metabolism in diverse environments - Benincasa hispida (wax gourd) (part 2 of 2)
KEGG pathway bhj01120
Organism: Benincasa hispida (wax gourd) (Eukaryotes > Plants > Eudicots > Cucumber family)
Genes are placed on KEGG's reference pathway by orthology. The organism may not use every step.

[Further reactions]
  L-Glutamyl-tRNA(Glu) <=> (S)-4-Amino-5-oxopentanoate. L-Glutamyl-tRNA(Glu) + NADPH + H+ <=> (S)-4-Amino-5-oxopentanoate + tRNA(Glu) + NADP+ (R04109, EC 1.2.1.70). Catalysed by glutamyl-tRNA reductase: 120075764, 120077796.
  (S)-4-Amino-5-oxopentanoate <=> 5-Aminolevulinate. 5-Aminolevulinate <=> (S)-4-Amino-5-oxopentanoate (R02272, EC 5.4.3.8). Catalysed by glutamate-1-semialdehyde 2,1-aminomutase: 120078033.
  5-Aminolevulinate <=> Porphobilinogen. 2 5-Aminolevulinate <=> Porphobilinogen + 2 H2O (R00036, EC 4.2.1.24). Catalysed by porphobilinogen synthase: HEMB1 (120076370).
  Porphobilinogen <=> Hydroxymethylbilane. 4 Porphobilinogen + H2O <=> Hydroxymethylbilane + 4 Ammonia (R00084, EC 2.5.1.61). Catalysed by hydroxymethylbilane synthase: HEMC (120092146).
  Hydroxymethylbilane <=> Uroporphyrinogen III. Hydroxymethylbilane <=> Uroporphyrinogen III + H2O (R03165, EC 4.2.1.75). Catalysed by uroporphyrinogen-III synthase: HEMD (120075671).
  Uroporphyrinogen III <=> Precorrin 2. 2 S-Adenosyl-L-methionine + Uroporphyrinogen III <=> 2 S-Adenosyl-L-homocysteine + Precorrin 2 (R03194, EC 2.1.1.107). Catalysed by uroporphyrin-III C-methyltransferase: UPM1 (120086099).
  Isocitrate <=> Glyoxylate. Isocitrate <=> Succinate + Glyoxylate (R00479, EC 4.1.3.1). Catalysed by isocitrate/methylisocitrate lyase: ICL (120087701).
  Isocitrate <=> 2-Oxoglutarate. Isocitrate + NAD+ <=> 2-Oxoglutarate + CO2 + NADH + H+ (R00709, EC 1.1.1.41). Catalysed by isocitrate dehydrogenase (NAD+): 120073457, 120073744, IDH-V (120074358), 120089272.
  3-Phospho-D-glycerate <=> 3-Phosphonooxypyruvate. 3-Phospho-D-glycerate + NAD+ <=> 3-Phosphonooxypyruvate + NADH + H+ (R01513, EC 1.1.1.95). Catalysed by D-3-phosphoglycerate dehydrogenase / 2-oxoglutarate reductase: 120072203, 120084158.
  D-Glyceraldehyde 3-phosphate <=> 3-Phospho-D-glycerate. D-Glyceraldehyde 3-phosphate + NADP+ + H2O <=> 3-Phospho-D-glycerate + NADPH + H+ (R01058, EC 1.2.1.9). Catalysed by glyceraldehyde-3-phosphate dehydrogenase (NADP+): ALDH11A3 (120079894).
  D-Fructose 6-phosphate <=> D-Fructose 1,6-bisphosphate. Diphosphate + D-Fructose 6-phosphate <=> Orthophosphate + D-Fructose 1,6-bisphosphate (R00764, EC 2.7.1.90). Catalysed by diphosphate-dependent phosphofructokinase: MEE51 (120074445), 120082655, 120086441.
  D-Ribose 5-phosphate <=> 5-Phospho-alpha-D-ribose 1-diphosphate. ATP + D-Ribose 5-phosphate <=> AMP + 5-Phospho-alpha-D-ribose 1-diphosphate (R01049, EC 2.7.6.1). Catalysed by ribose-phosphate pyrophosphokinase: 120070040, 120092166.
  L-Pipecolate <=> (S)-2,3,4,5-Tetrahydropyridine-2-carboxylate. L-Pipecolate + Oxygen <=> (S)-2,3,4,5-Tetrahydropyridine-2-carboxylate + Hydrogen peroxide (R02204, EC 1.5.3.7). Catalysed by sarcosine oxidase / L-pipecolate oxidase: 120085018.
  L-2-Aminoadipate 6-semialdehyde <=> L-2-Aminoadipate. L-2-Aminoadipate 6-semialdehyde + NAD+ + H2O <=> L-2-Aminoadipate + NADH + H+ (R03102, EC 1.2.1.31). Catalysed by aldehyde dehydrogenase family 7 member A1: ALDH7B4.
  L-2-Aminoadipate 6-semialdehyde <=> L-2-Aminoadipate. L-2-Aminoadipate 6-semialdehyde + NADP+ + H2O <=> L-2-Aminoadipate + NADPH + H+ (R03103, EC 1.2.1.31). Catalysed by aldehyde dehydrogenase family 7 member A1: ALDH7B4.
  L-Serine <=> O-Acetyl-L-serine. L-Serine + Acetyl-CoA <=> O-Acetyl-L-serine + CoA (R00586, EC 2.3.1.30). Catalysed by serine O-acetyltransferase: 120072616, 120087251, SERAT1;1 (120088105).
  Hydrogen sulfide + O-Acetyl-L-serine <=> Acetate + L-Cysteine. O-Acetyl-L-serine + Hydrogen sulfide <=> L-Cysteine + Acetate (R00897, EC 2.5.1.47). Catalysed by cysteine synthase: 120070915, 120070916, 120072065, 120080276, 120081312, 120081871, 120085903; L-3-cyanoalanine synthase/ cysteine synthase: CYSC1 (120068144).
  L-Serine <=> 5,10-Methylenetetrahydromethanopterin. L-Serine + 5,6,7,8-Tetrahydromethanopterin <=> 5,10-Methylenetetrahydromethanopterin + Glycine + H2O (R09099, EC 2.1.2.1). Catalysed by glycine hydroxymethyltransferase: SHM4, SHM3, 120073835, 120075860, 120085807, 120091845.
  2-Phospho-D-glycerate <=> 3-Phospho-D-glycerate (R01518, EC 5.4.2.11, 5.4.2.12). Catalysed by 2,3-bisphosphoglycerate-dependent phosphoglycerate mutase: 120074137, 120075446; 2,3-bisphosphoglycerate-independent phosphoglycerate mutase: 120073329; 2,3-bisphosphoglycerate-dependent phosphoglycerate mutase: 120088039.
  alpha-D-Glucose 6-phosphate <=> beta-D-Fructose 6-phosphate (R02740, EC 5.3.1.9). Catalysed by glucose-6-phosphate isomerase: 120075552, PGI1.
  Homogentisate <=> 4-Maleylacetoacetate. Homogentisate + Oxygen <=> 4-Maleylacetoacetate (R02519, EC 1.13.11.5). Catalysed by homogentisate 1,2-dioxygenase: HGO (120070286).
  4-Maleylacetoacetate <=> 4-Fumarylacetoacetate (R03181, EC 5.2.1.2). Catalysed by maleylacetoacetate isomerase: 120071259, 120088295, 120089430.
  3-Fumarylpyruvate <=> Fumarate + Pyruvate. 3-Fumarylpyruvate + H2O <=> Fumarate + Pyruvate (R01085, EC 3.7.1.5). Catalysed by acylpyruvate hydrolase: 120083105.
  Formate <=> CO2. Formate + NAD+ <=> H+ + CO2 + NADH (R00519, EC 1.17.1.9). Catalysed by formate dehydrogenase: FDH (120091148).
  S-(Hydroxymethyl)glutathione <=> S-Formylglutathione. S-(Hydroxymethyl)glutathione + NAD+ <=> S-Formylglutathione + NADH + H+ (R06983, EC 1.1.1.284). Catalysed by S-(hydroxymethyl)glutathione dehydrogenase / alcohol dehydrogenase: HOT5 (120068592), 120075432, 120075669, 120075670.
  S-Formylglutathione <=> Formate. S-Formylglutathione + H2O <=> Formate + Glutathione (R00527, EC 3.1.2.12). Catalysed by S-formylglutathione hydrolase: SFGH (120072632).
  D-Gluconic acid <=> 6-Phospho-D-gluconate. ATP + D-Gluconic acid <=> ADP + 6-Phospho-D-gluconate (R01737, EC 2.7.1.12). Catalysed by gluconokinase: 120067110.
  L-Aspartate 4-semialdehyde <=> (2S,4S)-4-Hydroxy-2,3,4,5-tetrahydrodipicolinate. L-Aspartate 4-semialdehyde + Pyruvate <=> (2S,4S)-4-Hydroxy-2,3,4,5-tetrahydrodipicolinate + H2O (R10147, EC 4.3.3.7). Catalysed by 4-hydroxy-tetrahydrodipicolinate synthase: DHDPS2 (120086371).
  Xanthine <=> Urate. Xanthine + NAD+ + H2O <=> Urate + NADH + H+ (R02103, EC 1.17.1.4). Catalysed by xanthine dehydrogenase/oxidase: 120070770.
  Urate <=> 5-Hydroxyisourate. Urate + Oxygen + H2O <=> 5-Hydroxyisourate + Hydrogen peroxide (R02106, EC 1.7.3.3). Catalysed by urate oxidase: 120081363.
  (S)-Allantoin <=> Allantoate. (S)-Allantoin + H2O <=> Allantoate (R02425, EC 3.5.2.5). Catalysed by allantoinase: ALN (120083782).
  Urea <=> HCO3- + Ammonia. Urea + 2 H2O <=> HCO3- + 2 Ammonia (R13420, EC 3.5.1.5). Catalysed by urease: URE (120081349).
  Ammonia <=> L-Glutamine. ATP + L-Glutamate + Ammonia <=> ADP + Orthophosphate + L-Glutamine (R00253, EC 6.3.1.2). Catalysed by glutamine synthetase: 120068527, 120070260, 120087112, GS2 (120091265).
  (S)-Ureidoglycolate <=> Ammonia + CO2. (S)-Ureidoglycolate + H2O <=> Glyoxylate + 2 Ammonia + CO2 (R00469, EC 3.5.1.116). Catalysed by ureidoglycolate amidohydrolase: UAH (120069482).
  Allantoate <=> (S)-Ureidoglycine. Allantoate + H2O <=> (S)-Ureidoglycine + Ammonia + CO2 (R02423, EC 3.5.3.9). Catalysed by allantoate deiminase: AAH (120069304).
  (S)-Ureidoglycine <=> (S)-Ureidoglycolate. (S)-Ureidoglycine + H2O <=> (S)-Ureidoglycolate + Ammonia (R05554, EC 3.5.3.26). Catalysed by (S)-ureidoglycine aminohydrolase: UGLYAH (120089918).
  1,3,7-Trimethyluric acid <=> 3,6,8-Trimethylallantoin. 1,3,7-Trimethyluric acid + Oxygen + 2 H2O <=> 3,6,8-Trimethylallantoin + CO2 + Hydrogen peroxide (R07981, EC 1.7.3.3). Catalysed by urate oxidase: 120081363.
  Acrylic acid <=> Acrylamide. Acrylic acid + Ammonia <=> Acrylamide + H2O (R05551, EC 3.5.1.4). Catalysed by amidase: 120070602, 120070639, 120077566, 120077881, 120087961, 120087963, 120089230.
  Sulfate <=> Adenylyl sulfate. ADP + Sulfate <=> Orthophosphate + Adenylyl sulfate (R00530, EC 2.7.7.5). Catalysed by sulfate adenylyltransferase (ADP) / adenylylsulfatase: HINT4 (120068080).
  3'-Phosphoadenylyl sulfate <=> Adenylyl sulfate. 3'-Phosphoadenylyl sulfate + H2O <=> Adenylyl sulfate + Orthophosphate (R00508, EC 3.1.3.7). Catalysed by 3'(2'), 5'-bisphosphate nucleotidase: 120074630, 120082910, HL (120085272); 3'(2'), 5'-bisphosphate nucleotidase / inositol polyphosphate 1-phosphatase: 120072626.
  Sulfite <=> Sulfate. Sulfite + Oxygen + H2O <=> Sulfate + Hydrogen peroxide (R00533, EC 1.8.3.1). Catalysed by sulfite oxidase: 120075306, 120083774.
  Sulfite <=> Adenylyl sulfate. AMP + Sulfite + Glutathione disulfide <=> Adenylyl sulfate + 2 Glutathione (R05717, EC 1.8.4.9). Catalysed by adenylyl-sulfate reductase (glutathione): 120072791, 120083844.
  O-Succinyl-L-homoserine + Hydrogen sulfide <=> L-Homocysteine + Succinate (R01288, EC 2.5.1.48). Catalysed by cystathionine gamma-synthase: MTO1 (120091054).
  S-Sulfanylglutathione <=> Sulfite. S-Sulfanylglutathione + Oxygen + H2O <=> Glutathione + Sulfite (R08678, EC 1.13.11.18). Catalysed by sulfur dioxygenase: GLY3 (120087298).
  Methanethiol <=> Hydrogen sulfide. Methanethiol + Oxygen + H2O <=> Hydrogen sulfide + Formaldehyde + Hydrogen peroxide (R01851, EC 1.8.3.4). Catalysed by methanethiol oxidase: 120067293.
  Thiosulfate <=> Sulfite. Thiosulfate + Cyanide ion <=> Sulfite + Thiocyanate (R01931, EC 2.8.1.1). Catalysed by thiosulfate/3-mercaptopyruvate sulfurtransferase: 120070161.
  D-Glucose 1-phosphate <=> UDP-glucose. UTP + D-Glucose 1-phosphate <=> Diphosphate + UDP-glucose (R00289, EC 2.7.7.64, 2.7.7.9). Catalysed by UTP--glucose-1-phosphate uridylyltransferase: 120075357, UGP2 (120091678); UDP-sugar pyrophosphorylase: USP (120075699).
  UDP-glucose <=> UDP-glucuronate. UDP-glucose + H2O + 2 NAD+ <=> UDP-glucuronate + 2 NADH + 2 H+ (R00286, EC 1.1.1.22). Catalysed by UDPglucose 6-dehydrogenase: 120071077, UGD1 (120075018), UGD3 (120083440).
  O-Phospho-L-serine <=> L-Serine. O-Phospho-L-serine + H2O <=> L-Serine + Orthophosphate (R00582, EC 3.1.3.3). Catalysed by phosphoserine phosphatase: PSP (120070630).
  Ethanol <=> Acetaldehyde. Ethanol + NADP+ <=> Acetaldehyde + NADPH + H+ (R00746, EC 1.1.1.2). Catalysed by alcohol dehydrogenase (NADP+): 120072852, 120074428, 120074675, 120091087.
  Ethanol <=> Acetaldehyde. Ethanol + NAD+ <=> Acetaldehyde + NADH + H+ (R00754, EC 1.1.1.1). Catalysed by alcohol dehydrogenase: 120067982, 120083757; S-(hydroxymethyl)glutathione dehydrogenase / alcohol dehydrogenase: HOT5, 120075432, 120075669, 120075670; alcohol dehydrogenase class-P: 120084791, 120084793, 120086238, 120087196.
  D-Fructose 1-phosphate <=> Glycerone phosphate. D-Fructose 1-phosphate <=> Glycerone phosphate + D-Glyceraldehyde (R02568, EC 4.1.2.13). Catalysed by fructose-bisphosphate aldolase, class I: 120068269, 120074074, 120085107, 120088277, 120091324.
  alpha-D-Glucose <=> beta-D-Glucose (R01602, EC 5.1.3.3). Catalysed by aldose 1-epimerase: 120067947, 120070651, 120071860, 120089767.
  beta-D-Glucose <=> beta-D-Glucose 6-phosphate. ATP + beta-D-Glucose <=> ADP + beta-D-Glucose 6-phosphate (R01600, EC 2.7.1.1). Catalysed by hexokinase: HXK2 (120070633), 120071871, HKL3 (120072856), 120079453, HXK3 (120085260), HKL1 (120087572).
  alpha-D-Glucose <=> alpha-D-Glucose 6-phosphate. ATP + alpha-D-Glucose <=> ADP + alpha-D-Glucose 6-phosphate (R01786, EC 2.7.1.1). Catalysed by hexokinase: HXK2, 120071871, HKL3, 120079453, HXK3, HKL1.
  D-Glucose 1-phosphate <=> alpha-D-Glucose 6-phosphate (R00959, EC 5.4.2.2). Catalysed by phosphoglucomutase: 120092522, PGM (120092992).
  Benzoyl phosphate <=> Benzoate. Benzoyl phosphate + H2O <=> Benzoate + Orthophosphate (R01421, EC 3.6.1.7). Catalysed by acylphosphatase: 120073926.
  D-Glucuronate <=> D-Glucuronate 1-phosphate. ATP + D-Glucuronate <=> ADP + D-Glucuronate 1-phosphate (R01476, EC 2.7.1.43). Catalysed by glucuronokinase: 120080473.
  D-Glucuronate 1-phosphate <=> UDP-glucuronate. UTP + D-Glucuronate 1-phosphate <=> Diphosphate + UDP-glucuronate (R01381, EC 2.7.7.64). Catalysed by UDP-sugar pyrophosphorylase: USP.
  Pyridoxine <=> Pyridoxal. Pyridoxine + NADP+ <=> Pyridoxal + NADPH + H+ (R01708, EC 1.1.1.65). Catalysed by pyridoxine 4-dehydrogenase: PLR1 (120092448).
  Pyridoxamine <=> Pyridoxal. Pyridoxamine + H2O + Oxygen <=> Pyridoxal + Ammonia + Hydrogen peroxide (R01710, EC 1.4.3.5). Catalysed by pyridoxamine 5'-phosphate oxidase: 120067245, 120086590; pyridoxal 5'-phosphate synthase / NAD(P)H-hydrate epimerase: 120085976.
  Pyridoxine <=> Pyridoxal. Pyridoxine + Oxygen <=> Pyridoxal + Hydrogen peroxide (R01711, EC 1.4.3.5). Catalysed by pyridoxamine 5'-phosphate oxidase: 120067245, 120086590; pyridoxal 5'-phosphate synthase / NAD(P)H-hydrate epimerase: 120085976.
  L-Homoserine <=> O-Phospho-L-homoserine. ATP + L-Homoserine <=> ADP + O-Phospho-L-homoserine (R01771, EC 2.7.1.39). Catalysed by homoserine kinase: HSK (120078761).
  O-Phospho-L-homoserine <=> L-Threonine. O-Phospho-L-homoserine + H2O <=> L-Threonine + Orthophosphate (R01466, EC 4.2.3.1). Catalysed by threonine synthase: 120071043, 120080415.
  L-Threonine <=> Glycine. L-Threonine <=> Glycine + Acetaldehyde (R00751, EC 4.1.2.48). Catalysed by threonine aldolase: 120069412, 120069413, 120080521.
  L-Homoserine <=> L-Aspartate 4-semialdehyde. L-Homoserine + NAD+ <=> L-Aspartate 4-semialdehyde + NADH + H+ (R01773, EC 1.1.1.3). Catalysed by bifunctional aspartokinase / homoserine dehydrogenase 1: 120079677.
  L-Homoserine <=> L-Aspartate 4-semialdehyde. L-Homoserine + NADP+ <=> L-Aspartate 4-semialdehyde + NADPH + H+ (R01775, EC 1.1.1.3). Catalysed by bifunctional aspartokinase / homoserine dehydrogenase 1: 120079677.
  Pectin <=> Pectate. Pectin + n H2O <=> n Methanol + Pectate (R02362, EC 3.1.1.11). Catalysed by pectinesterase: 120067336, 120068208, 120068236, 120068238, 120068244, 120068251, 120069998, 120069999, 120070213, 120070947, 120071228, 120071713, 120071858, PMEPCRA (120073117), 120073680, 120075104, 120079136, 120079137, PME31 (120080578), 120080871, 120084059, QRT1 (120084760), 120085060, 120085116, 120085358, 120085827, 120086072, PE11 (120089275), 120089321, 120089450, 120091378, 120091713, 120092523.
  Pectate <=> Digalacturonate. Pectate + H2O <=> Digalacturonate + Pectate (R02360, EC 3.2.1.15). Catalysed by polygalacturonase: 120068877, 120073516, 120077250, 120078477, 120078478, 120078487, 120078509, 120078516, 120078518, 120078544, 120078652, 120078656, 120079090, QRT2 (120086635), 120091491, 120091636.
  Digalacturonate <=> D-Galacturonate. Digalacturonate + H2O <=> 2 D-Galacturonate (R07413, EC 3.2.1.67). Catalysed by galacturan 1,4-alpha-galacturonidase: 120069997, 120070290, 120076220, 120077147, 120077314, 120077315, 120077376, 120078381, 120079149, 120080902, 120083758, 120084600, 120084601, PGA4 (120087054), 120090559, 120090560, 120090562, 120090563, 120090564.
  Pectate <=> 4-(4-Deoxy-alpha-D-gluc-4-enuronosyl)-D-galacturonate. Pectate <=> 4-(4-Deoxy-alpha-D-gluc-4-enuronosyl)-D-galacturonate + Pectate (R02361, EC 4.2.2.2). Catalysed by pectate lyase: 120072644, 120073448, 120074778, 120075177, 120075965, 120076531, 120077926, 120080216, 120081717, 120081987, 120083123, 120083353, 120083647, 120083802, 120084198, 120091762, 120092454.
  (S)-Lactate <=> Pyruvate. (S)-Lactate + NAD+ <=> Pyruvate + NADH + H+ (R00703, EC 1.1.1.27). Catalysed by L-lactate dehydrogenase: 120092617.
  6-Hydroxyhexanoic acid <=> Adipate semialdehyde. 6-Hydroxyhexanoic acid + NADP+ <=> Adipate semialdehyde + NADPH + H+ (R05231, EC 1.1.1.2). Catalysed by alcohol dehydrogenase (NADP+): 120072852, 120074428, 120074675, 120091087.
  LL-2,6-Diaminoheptanedioate <=> meso-2,6-Diaminoheptanedioate (R02735, EC 5.1.1.7). Catalysed by diaminopimelate epimerase: 120072606.
  meso-2,6-Diaminoheptanedioate <=> L-Lysine. meso-2,6-Diaminoheptanedioate <=> L-Lysine + CO2 (R00451, EC 4.1.1.20). Catalysed by diaminopimelate decarboxylase: 120089388.
  3-Hydroxy-3-(4-methylpent-3-en-1-yl)glutaryl-CoA <=> 7-Methyl-3-oxo-6-octenoyl-CoA. 3-Hydroxy-3-(4-methylpent-3-en-1-yl)glutaryl-CoA <=> 7-Methyl-3-oxo-6-octenoyl-CoA + Acetate (R08090, EC 4.1.3.4). Catalysed by hydroxymethylglutaryl-CoA lyase: 120088423, 120091618.
  (2E)-5-Methylhexa-2,4-dienoyl-CoA <=> 3-Hydroxy-5-methylhex-4-enoyl-CoA. (2E)-5-Methylhexa-2,4-dienoyl-CoA + H2O <=> 3-Hydroxy-5-methylhex-4-enoyl-CoA (R08093, EC 4.2.1.17). Catalysed by enoyl-CoA hydratase: ECHIA.
  O-Phospho-L-serine <=> 3-Phosphonooxypyruvate. O-Phospho-L-serine + 2-Oxoglutarate <=> 3-Phosphonooxypyruvate + L-Glutamate (R04173, EC 2.6.1.52). Catalysed by phosphoserine aminotransferase: 120091825.
  2,3,4,5-Tetrahydrodipicolinate <=> (2S,4S)-4-Hydroxy-2,3,4,5-tetrahydrodipicolinate. 2,3,4,5-Tetrahydrodipicolinate + NAD+ + H2O <=> (2S,4S)-4-Hydroxy-2,3,4,5-tetrahydrodipicolinate + NADH + H+ (R04198, EC 1.17.1.8). Catalysed by 4-hydroxy-tetrahydrodipicolinate reductase: 120085379.
  2,3,4,5-Tetrahydrodipicolinate <=> (2S,4S)-4-Hydroxy-2,3,4,5-tetrahydrodipicolinate. 2,3,4,5-Tetrahydrodipicolinate + NADP+ + H2O <=> (2S,4S)-4-Hydroxy-2,3,4,5-tetrahydrodipicolinate + NADPH + H+ (R04199, EC 1.17.1.8). Catalysed by 4-hydroxy-tetrahydrodipicolinate reductase: 120085379.
  Chloroacetaldehyde <=> Chloroacetic acid. Chloroacetaldehyde + NAD+ + H2O <=> Chloroacetic acid + NADH + H+ (R05286, EC 1.2.1.3). Catalysed by aldehyde dehydrogenase (NAD+): ALDH3F1, 120072304, 120080226, 120086827, 120087223, 120087742.
  trans-3-Chloro-2-propene-1-ol <=> trans-3-Chloroallyl aldehyde. trans-3-Chloro-2-propene-1-ol + NAD+ <=> trans-3-Chloroallyl aldehyde + NADH + H+ (R05233, EC 1.1.1.1). Catalysed by alcohol dehydrogenase: 120067982, 120083757; S-(hydroxymethyl)glutathione dehydrogenase / alcohol dehydrogenase: HOT5, 120075432, 120075669, 120075670.
  trans-3-Chloroallyl aldehyde <=> trans-3-Chloroacrylic acid. trans-3-Chloroallyl aldehyde + H2O <=> trans-3-Chloroacrylic acid + 2 H+ (R05237, EC 1.2.1.3). Catalysed by aldehyde dehydrogenase (NAD+): ALDH3F1, 120072304, 120080226, 120086827, 120087223, 120087742.
  cis-3-Chloro-2-propene-1-ol <=> cis-3-Chloroallyl aldehyde. cis-3-Chloro-2-propene-1-ol + NAD+ <=> cis-3-Chloroallyl aldehyde + NADH + H+ (R05234, EC 1.1.1.1). Catalysed by alcohol dehydrogenase: 120067982, 120083757; S-(hydroxymethyl)glutathione dehydrogenase / alcohol dehydrogenase: HOT5, 120075432, 120075669, 120075670.
  cis-3-Chloroallyl aldehyde <=> cis-3-Chloroacrylic acid. cis-3-Chloroallyl aldehyde + H2O <=> cis-3-Chloroacrylic acid + 2 H+ (R05238, EC 1.2.1.3). Catalysed by aldehyde dehydrogenase (NAD+): ALDH3F1, 120072304, 120080226, 120086827, 120087223, 120087742.
  1-Hydroxymethylnaphthalene <=> 1-Naphthaldehyde. 1-Hydroxymethylnaphthalene + NAD+ <=> 1-Naphthaldehyde + NADH + H+ (R06917, EC 1.1.1.1). Catalysed by alcohol dehydrogenase: 120067982, 120083757; S-(hydroxymethyl)glutathione dehydrogenase / alcohol dehydrogenase: HOT5, 120075432, 120075669, 120075670.
  (2-Naphthyl)methanol <=> 2-Naphthaldehyde. (2-Naphthyl)methanol + NAD+ <=> 2-Naphthaldehyde + NADH + H+ (R06927, EC 1.1.1.1). Catalysed by alcohol dehydrogenase: 120067982, 120083757; S-(hydroxymethyl)glutathione dehydrogenase / alcohol dehydrogenase: HOT5, 120075432, 120075669, 120075670.
  2-Phenylacetamide <=> Phenylacetic acid. 2-Phenylacetamide + H2O <=> Phenylacetic acid + Ammonia (R02540, EC 3.5.1.4). Catalysed by amidase: 120070602, 120070639, 120077566, 120077881, 120087961, 120087963, 120089230.
  Benzamide <=> Benzoate. Benzamide + H2O <=> Benzoate + Ammonia (R05590, EC 3.5.1.4). Catalysed by amidase: 120070602, 120070639, 120077566, 120077881, 120087961, 120087963, 120089230.
  (R)-Lactate <=> Methylglyoxal. (R)-Lactate <=> Methylglyoxal + H2O (R09796, EC 4.2.1.130). Catalysed by D-lactate dehydratase: DJ1D (120091841).

[Other genes on the map]
  PCME (120068016): isoprenylcysteine alpha-carbonyl methylesterase ICME [K15889; EC 3.1.1.-]
  120069611: probable isoprenylcysteine alpha-carbonyl methylesterase ICMEL2 isoform X1 [K15889; EC 3.1.1.-]
  120080830: LOW QUALITY PROTEIN: isoprenylcysteine alpha-carbonyl methylesterase ICME [K15889; EC 3.1.1.-]

[Modules complete in this genome]
  Pentose phosphate pathway (Pentose phosphate cycle) (M00004)
  Pentose phosphate pathway, oxidative phase, glucose-6P => ribulose-5P (M00006)
  Pentose phosphate pathway, non-oxidative phase, fructose-6P => ribose-5P (M00007)
  C4-dicarboxylic acid cycle, phosphoenolpyruvate carboxykinase type (M00170)
  C4-dicarboxylic acid cycle, NAD - malic enzyme type (M00171)
  C4-dicarboxylic acid cycle, NADP - malic enzyme type (M00172)
  Assimilatory nitrate reduction, nitrate => ammonia (M00531)
  CAM (Crassulacean acid metabolism), dark (M00168)
  Reductive pentose phosphate cycle (Calvin cycle) (M00165)
  CAM (Crassulacean acid metabolism), light (M00169)
